A KEGG organism pathway
Organism: Azotobacter vinelandii CA6 (Prokaryotes > Bacteria > other Gammaproteobacteria > Azotobacter)
The steps and any description are KEGG's general ones. This genome's genes are matched to them by orthology.

[Genes]
  mutS (AvCA6_38640): DNA mismatch repair protein MutS [K03555]
  mutL (AvCA6_07520): DNA mismatch repair protein [K03572]
  uvrD (AvCA6_00520): DNA-dependent helicase II [K03657; EC 5.6.2.4]
  sbcB (AvCA6_38320): exonuclease I [K01141; EC 3.1.11.1]
  xseA (AvCA6_39770): exodeoxyribonuclease VII large subunit [K03601; EC 3.1.11.6]
  xseB-2 (AvCA6_20610): exodeoxyribonuclease VII small subunit [K03602; EC 3.1.11.6]
  xseB-1 (AvCA6_07890): exodeoxyribonuclease VII small subunit [K03602; EC 3.1.11.6]
  recJ (AvCA6_39440): single-stranded-DNA-specific exonuclease RecJ [K07462; EC 3.1.-.-]
  AvCA6_06540: single-stranded DNA-binding protein [K03111]
  dnaE (AvCA6_38840): DNA polymerase III subunit alpha [K02337; EC 2.7.7.7]
  AvCA6_00020: DNA polymerase III subunit beta [K02338; EC 2.7.7.7]
  dnaX (AvCA6_19830): DNA polymerase III subunits gamma and tau [K02343; EC 2.7.7.7]
  holA (AvCA6_08980): DNA polymerase III subunit delta [K02340; EC 2.7.7.7]
  holB (AvCA6_14980): DNA polymerase III subunit delta' [K02341; EC 2.7.7.7]
  dnaQ (AvCA6_29590): DNA polymerase III subunit epsilon [K02342; EC 2.7.7.7]
  AvCA6_05890: DNA polymerase III, epsilon subunit [K02342; EC 2.7.7.7]
  AvCA6_11640: DNA polymerase III subunit chi [K02339; EC 2.7.7.7]
  ligB (AvCA6_03590): NAD-dependent DNA ligase LigB [K01972; EC 6.5.1.2]
  ligA (AvCA6_30290): NAD-dependent DNA ligase LigA [K01972; EC 6.5.1.2]

This pathway is Mismatch repair - Azotobacter vinelandii CA6.
KEGG pathway avd03430
Class: Genetic Information Processing > Replication and repair
